Purine metabolism in Spirochaeta africana DSM 8902
Subsystem of KBase model GCF_000242595.2, a genome-scale metabolic model of Spirochaeta africana DSM 8902. It holds 41 reactions and 44 genes.
The model file names no subsystems; reactions are grouped by the subsystem or pathway that their identifiers have in BiGG, VMH, KEGG or MetaCyc, so a group may be only a fragment of its pathway.

- ATP + AMP + H+ <=> 2 ADP in the cytosol. ATP:AMP phosphotransferase (EC 2.7.4.3), encoded by SPIAF_RS10645. KEGG R00127.
- H+ + 5'-Phosphoribosyl-4-carboxy-5-aminoimidazole => CO2 + AIR in the cytosol. 1-(5-Phospho-D-ribosyl)-5-amino-4-imidazolecarboxylate carboxy-lyase (EC 4.1.1.21), encoded by (SPIAF_RS02420 and SPIAF_RS14475) or SPIAF_RS14475 or SPIAF_RS02420. KEGG R04209.
- ATP + 5'-Phosphoribosylformylglycinamidine <=> ADP + Phosphate + H+ + AIR in the cytosol. 2-(Formamido)-N1-(5-phosphoribosyl)acetamidine cyclo-ligase (ADP-forming) (EC 6.3.3.1), encoded by SPIAF_RS09675. KEGG R04208.
- 5-Hydroxy-2-oxo-4-ureido-2,5-dihydro-1H-imidazole-5-carboxylate => CO2 + (R)-Allantoin in the cytosol. rxn04457, no gene assigned. KEGG R06605.
- ATP + GDP <=> ADP + GTP in the cytosol. ATP:GDP phosphotransferase (EC 2.7.4.6), encoded by SPIAF_RS01695. KEGG R00330.
- H2O + AppppA => 2 ADP in the cytosol. P1,P4-bis(5'-adenosyl)-tetraphosphate nucleotidebisphosphohydrolase (EC 3.6.1.41), encoded by SPIAF_RS00765. KEGG R00125.
- Phosphate + Guanosine <=> Guanine + Ribose 1-phosphate in the cytosol. guanosine:phosphate alpha-D-ribosyltransferase (EC 2.4.2.1, 2.4.2.15), encoded by SPIAF_RS05880. KEGG R02147.
- PPi + H+ + GMP <=> PRPP + Guanine in the cytosol. GMP:diphosphate 5-phospho-alpha-D-ribosyltransferase (EC 2.4.2.22, 2.4.2.7, 2.4.2.8), encoded by SPIAF_RS08010. KEGG R01229.
- PRPP + HYXN => PPi + H+ + IMP in the cytosol. IMP:diphosphate phospho-D-ribosyltransferase (EC 2.4.2.8), encoded by SPIAF_RS08010. KEGG R01132.
- GTP + L-Aspartate + IMP => Phosphate + GDP + 2 H+ + Adenylosuccinate in the cytosol. IMP:L-aspartate ligase (GDP-forming) (EC 6.3.4.4), encoded by SPIAF_RS07945. KEGG R01135.
- Adenylosuccinate <=> AMP + Fumarate in the cytosol. N6-(1,2-dicarboxyethyl)AMP AMP-lyase (fumarate-forming) (EC 4.3.2.2), encoded by SPIAF_RS07955. KEGG R01083.
- SAICAR <=> H+ + Fumarate + AICAR in the cytosol. 1-(5'-Phosphoribosyl)-5-amino-4-(N-succinocarboxamide)-imidazole AMP-lyase (EC 4.3.2.2), encoded by SPIAF_RS07955. KEGG R04559.
- 10-Formyltetrahydrofolate + AICAR <=> Tetrahydrofolate + FAICAR in the cytosol. 10-Formyltetrahydrofolate:5'-phosphoribosyl-5-amino-4-imidazolecarboxamide formyltransferase (EC 2.1.2.3), encoded by SPIAF_RS07985 and SPIAF_RS07980. KEGG R04560.
- 10-Formyltetrahydrofolate + GAR <=> H+ + Tetrahydrofolate + N-Formyl-GAR in the cytosol. 10-Formyltetrahydrofolate:5'-phosphoribosylglycinamide formyltransferase (EC 2.1.2.2), encoded by SPIAF_RS09680. KEGG R04325.
- H2O + ATP + L-Glutamine + N-Formyl-GAR => ADP + Phosphate + L-Glutamate + H+ + 5'-Phosphoribosylformylglycinamidine in the cytosol. 5'-Phosphoribosylformylglycinamide:L-glutamine amido-ligase (ADP-forming) (EC 6.3.5.3), encoded by SPIAF_RS00445 and SPIAF_RS00450. KEGG R04463.
- H2O + IMP <=> FAICAR in the cytosol. IMP 1,2-hydrolase (decyclizing) (EC 2.1.2.3, 3.5.4.10), encoded by SPIAF_RS07985 and SPIAF_RS07980. KEGG R01127.
- H2O + NAD + IMP <=> NADH + H+ + XMP in the cytosol. IMP:NAD+ oxidoreductase (EC 1.1.1.205), encoded by SPIAF_RS06470 and SPIAF_RS07950. KEGG R01130.
- H2O + ATP + L-Glutamine + XMP => PPi + AMP + L-Glutamate + 3 H+ + GMP in the cytosol. Xanthosine-5'-phosphate:L-glutamine amido-ligase (AMP-forming) (EC 6.3.5.2), encoded by SPIAF_RS11390 and SPIAF_RS07940. KEGG R01231.
- NADPH + 2 H+ + GMP => NADP + NH3 + IMP in the cytosol. inosine-5'-phosphate:NADP+ oxidoreductase (aminating) (EC 1.6.6.8, 1.7.1.7), encoded by SPIAF_RS10785. KEGG R01134.
- PRPP + Adenine => PPi + AMP + H+ in the cytosol. AMP:diphosphate phospho-D-ribosyltransferase (EC 2.4.2.7, 2.4.2.8), encoded by SPIAF_RS09395. KEGG R00190.
- H2O + L-Glutamine + PRPP => PPi + L-Glutamate + H+ + 5-Phosphoribosylamine in the cytosol. 5-phosphoribosylamine:diphosphate phospho-alpha-D-ribosyltransferase (glutamate-amidating) (EC 2.4.2.14), encoded by SPIAF_RS09670. KEGG R01072.
- ATP + Glycine + 5-Phosphoribosylamine => ADP + Phosphate + H+ + GAR in the cytosol. 5-Phospho-D-ribosylamine:glycine ligase (ADP-forming) (EC 6.3.4.13), encoded by SPIAF_RS09685. KEGG R04144.
- PRPP + XAN => PPi + H+ + XMP in the cytosol. XMP:pyrophosphate phosphoribosyltransferase (EC 2.4.2.22, 2.4.2.8), encoded by SPIAF_RS08010 or SPIAF_RS02070. KEGG R02142.
- Phosphate + Deoxyguanosine <=> Guanine + deoxyribose-1-phosphate in the cytosol. Deoxyguanosine:orthophosphate ribosyltransferase (EC 2.4.2.1, 2.4.2.4), encoded by SPIAF_RS05880. KEGG R01969.
- Phosphate + Deoxyadenosine <=> Adenine + deoxyribose-1-phosphate in the cytosol. Deoxyadenosine:orthophosphate ribosyltransferase (EC 2.4.2.1), encoded by SPIAF_RS05880. KEGG R02557.
- Phosphate + Adenosine <=> Adenine + Ribose 1-phosphate in the cytosol. Adenosine:phosphate alpha-D-ribosyltransferase (EC 2.4.2.1), encoded by SPIAF_RS05880. KEGG R01561.
- Phosphate + Inosine <=> HYXN + Ribose 1-phosphate in the cytosol. inosine:phosphate alpha-D-ribosyltransferase (EC 2.4.2.1, 2.4.2.15), encoded by SPIAF_RS05880. KEGG R01863.
- Phosphate + Deoxyinosine <=> HYXN + deoxyribose-1-phosphate in the cytosol. Deoxyinosine:orthophosphate ribosyltransferase (EC 2.4.2.1, 2.4.2.4), encoded by SPIAF_RS05880. KEGG R02748.
- Phosphate + Xanthosine <=> XAN + Ribose 1-phosphate in the cytosol. Xanthosine:orthophosphate ribosyltransferase (EC 2.4.2.-, 2.4.2.1), encoded by SPIAF_RS05880. KEGG R02297.
- ATP + L-Aspartate + 5'-Phosphoribosyl-4-carboxy-5-aminoimidazole => ADP + Phosphate + H+ + SAICAR in the cytosol. 1-(5-Phosphoribosyl)-5-amino-4-carboxyimidazole:L-aspartate ligase (ADP-forming) (EC 6.3.2.6), encoded by SPIAF_RS05400 and SPIAF_RS02325. KEGG R04591.
- ATP + IDP <=> ADP + ITP in the cytosol. ATP:IDP phosphotransferase (EC 2.7.4.6), encoded by SPIAF_RS01695. KEGG R00722.
- ADP + trdrd => H2O + dADP + trdox in the cytosol. 2'-Deoxyadenosine 5'-diphosphate:oxidized-thioredoxin 2'-oxidoreductase (EC 1.17.4.1), encoded by SPIAF_RS03735 or SPIAF_RS03740. KEGG R02017.
- ATP + H+ + dAMP <=> ADP + dADP in the cytosol. ATP:dAMP phosphotransferase (EC 2.7.4.11, 2.7.4.3), encoded by SPIAF_RS10645. KEGG R01547.
- ATP + dADP <=> ADP + dATP in the cytosol. ATP:dADP phosphotransferase (EC 2.7.4.6), encoded by SPIAF_RS01695. KEGG R01137.
- GDP + trdrd <=> H2O + dGDP + trdox in the cytosol. 2'-Deoxyguanosine 5'-diphosphate:oxidized-thioredoxin 2'-oxidoreductase (EC 1.17.4.1), encoded by SPIAF_RS03735 or SPIAF_RS03740. KEGG R02019.
- ATP + dGDP <=> ADP + dGTP in the cytosol. ATP:dGDP phosphotransferase (EC 2.7.4.6), encoded by SPIAF_RS01695. KEGG R01857.
- H2O + dGTP <=> Deoxyguanosine + Triphosphate in the cytosol. dGTP triphosphohydrolase (EC 3.1.5.1), encoded by SPIAF_RS09990 and SPIAF_RS11960. KEGG R01856.
- ATP + GTP <=> AMP + 2 H+ + Guanosine 5'-triphosphate,3'-diphosphate in the cytosol. ATP:GTP 3'-diphosphotransferase (EC 2.7.6.5), encoded by SPIAF_RS09030. KEGG R00429.
- ATP => PPi + H+ + cAMP in the cytosol. ATP diphosphate-lyase (cyclizing; 3',5'-cyclic-AMP-forming) (EC 4.6.1.1), encoded by (SPIAF_RS13455 and SPIAF_RS05165 and SPIAF_RS07460 and SPIAF_RS12125 and SPIAF_RS02380 and SPIAF_RS14365 and SPIAF_RS06220 and SPIAF_RS15155 and SPIAF_RS01510 and SPIAF_RS04665 and SPIAF_RS01040) or (SPIAF_RS13455 and SPIAF_RS05165 and SPIAF_RS07460 and SPIAF_RS12125 and SPIAF_RS15155 and SPIAF_RS14365 and SPIAF_RS01510 and SPIAF_RS02380 and SPIAF_RS06220 and SPIAF_RS04665 and SPIAF_RS01040). KEGG R00089.
- H2O + H+ + Deoxyadenosine => NH3 + Deoxyinosine in the cytosol. Deoxyadenosine aminohydrolase (EC 3.5.4.4), encoded by SPIAF_RS05875 and SPIAF_RS14240. KEGG R02556.
- H2O + H+ + Adenosine => NH3 + Inosine in the cytosol. Adenosine aminohydrolase (EC 3.5.4.4), encoded by SPIAF_RS05875 and SPIAF_RS14240. KEGG R01560.